A KEGG organism pathway
Organism: Microbacterium sp. SGAir0570 (Prokaryotes > Bacteria > Actinomycetota > Microbacterium) (part 3 of 6)
Projected from a reference pathway through KEGG orthologs, so not all of it need apply to this organism.

[Reaction sequence 44 (genes listed for only part of it)]
(6) Fumarate <=> Succinate. Reaction R02164 (C1N74_12410, C1N74_12415, sdhC, C1N74_12405), as in step 8 of reaction sequence 1.
(7) Succinate <=> Succinyl-CoA. Reaction R00405 (C1N74_12780, C1N74_12785), as in step 7 of reaction sequence 1.
(8) Succinyl-CoA <=> 2-Oxoglutarate. Reaction R01197. No gene is listed for this step.
(9) 2-Oxoglutarate <=> Isocitrate. Reaction R00267 (C1N74_12660), as in step 3 of reaction sequence 1.
(10) Isocitrate <=> cis-Aconitate. Reaction R01900 (acnA), as in step 2 of reaction sequence 1.
(11) cis-Aconitate <=> Citrate. Reaction R01325 (acnA), as in step 2 of reaction sequence 1.
(12) Citrate <=> (3S)-Citryl-CoA. Reaction R01322. No gene is listed for this step.
(13) (3S)-Citryl-CoA <=> Oxaloacetate + Acetyl-CoA. Reaction R00354. No gene is listed for this step.

[Reaction sequence 45 (genes listed for only part of it)]
(1) GTP <=> 2,5-Diamino-6-(5-phospho-D-ribosylamino)pyrimidin-4(3H)-one. GTP + 4 H2O <=> Formate + 2,5-Diamino-6-(5-phospho-D-ribosylamino)pyrimidin-4(3H)-one + 2 Orthophosphate (R00425, EC 3.5.4.25). Catalysed by 3,4-dihydroxy 2-butanone 4-phosphate synthase / GTP cyclohydrolase II: C1N74_12460.
(2) 2,5-Diamino-6-(5-phospho-D-ribosylamino)pyrimidin-4(3H)-one <=> 5-Amino-6-(5'-phosphoribosylamino)uracil. 2,5-Diamino-6-(5-phospho-D-ribosylamino)pyrimidin-4(3H)-one + H2O <=> 5-Amino-6-(5'-phosphoribosylamino)uracil + Ammonia (R03459, EC 3.5.4.26). Catalysed by diaminohydroxyphosphoribosylaminopyrimidine deaminase / 5-amino-6-(5-phosphoribosylamino)uracil reductase: ribD (C1N74_12450), C1N74_16190.
(3) 5-Amino-6-(5'-phosphoribosylamino)uracil <=> 5-Amino-6-(5'-phospho-D-ribitylamino)uracil. 5-Amino-6-(5'-phospho-D-ribitylamino)uracil + NADP+ <=> 5-Amino-6-(5'-phosphoribosylamino)uracil + NADPH + H+ (R03458, EC 1.1.1.193). Catalysed by diaminohydroxyphosphoribosylaminopyrimidine deaminase / 5-amino-6-(5-phosphoribosylamino)uracil reductase: ribD, C1N74_16190.
(4) 5-Amino-6-(5'-phospho-D-ribitylamino)uracil <=> 5-Amino-6-(1-D-ribitylamino)uracil. Reaction R07280. No gene is listed for this step.
(5) New starting compound: D-Ribulose 5-phosphate <=> L-3,4-Dihydroxybutan-2-one 4-phosphate. D-Ribulose 5-phosphate <=> L-3,4-Dihydroxybutan-2-one 4-phosphate + Formate (R07281, EC 4.1.99.12). Catalysed by 3,4-dihydroxy 2-butanone 4-phosphate synthase / GTP cyclohydrolase II: C1N74_12460.
(6) 5-Amino-6-(1-D-ribitylamino)uracil + L-3,4-Dihydroxybutan-2-one 4-phosphate <=> 6,7-Dimethyl-8-(D-ribityl)lumazine. 5-Amino-6-(1-D-ribitylamino)uracil + L-3,4-Dihydroxybutan-2-one 4-phosphate <=> 6,7-Dimethyl-8-(D-ribityl)lumazine + 2 H2O + Orthophosphate (R04457, EC 2.5.1.78). Catalysed by 6,7-dimethyl-8-ribityllumazine synthase: C1N74_12465.
(7) 6,7-Dimethyl-8-(D-ribityl)lumazine <=> Riboflavin. 2 6,7-Dimethyl-8-(D-ribityl)lumazine <=> Riboflavin + 5-Amino-6-(1-D-ribitylamino)uracil (R00066, EC 2.5.1.9). Catalysed by riboflavin synthase: C1N74_12455.
(8) Riboflavin <=> FMN. ATP + Riboflavin <=> ADP + FMN (R00549, EC 2.7.1.26). Catalysed by riboflavin kinase / FMN adenylyltransferase: C1N74_11155.
(9) FMN <=> FAD. ATP + FMN <=> Diphosphate + FAD (R00161, EC 2.7.7.2). Catalysed by riboflavin kinase / FMN adenylyltransferase: C1N74_11155.

[Reaction sequence 46 (genes listed for only part of it)]
(1) L-Glutamyl-tRNA(Glu) <=> (S)-4-Amino-5-oxopentanoate. Reaction R04109 (C1N74_09540), as in step 2 of reaction sequence 43.
(2) (S)-4-Amino-5-oxopentanoate <=> 5-Aminolevulinate. Reaction R02272 (hemL), as in step 3 of reaction sequence 43.
(3) 5-Aminolevulinate <=> Porphobilinogen. Reaction R00036 (C1N74_09505), as in step 4 of reaction sequence 43.
(4) Porphobilinogen <=> Hydroxymethylbilane. Reaction R00084 (C1N74_09515), as in step 5 of reaction sequence 43.
(5) Hydroxymethylbilane <=> Uroporphyrinogen III. Reaction R03165 (C1N74_02135, C1N74_09510), as in step 6 of reaction sequence 43.
(6) Uroporphyrinogen III <=> Coproporphyrinogen III. Reaction R03197 (C1N74_09535), as in step 7 of reaction sequence 43.
(7) Coproporphyrinogen III <=> Coproporphyrin III. Coproporphyrinogen III + 3 Oxygen <=> Coproporphyrin III + 3 Hydrogen peroxide (R04178, EC 1.3.3.15). Catalysed by protoporphyrinogen/coproporphyrinogen III oxidase: C1N74_02115, C1N74_09530.
(8) Coproporphyrin III <=> Fe-coproporphyrin III. Fe-coproporphyrin III + 2 H+ <=> Coproporphyrin III + Fe2+ (R11329, EC 4.99.1.9). Catalysed by protoporphyrin/coproporphyrin ferrochelatase: C1N74_09520.
(9) Fe-coproporphyrin III <=> Heme. Reaction R11522. No gene is listed for this step.

[Reaction sequence 47 (genes listed for only part of it)]
(1) Chorismate <=> Isochorismate (R01717, EC 5.4.4.2). Catalysed by menaquinone-specific isochorismate synthase: C1N74_03880.
(2) Isochorismate <=> 2-Succinyl-5-enolpyruvyl-6-hydroxy-3-cyclohexene-1-carboxylate. Isochorismate + 2-Oxoglutarate <=> 2-Succinyl-5-enolpyruvyl-6-hydroxy-3-cyclohexene-1-carboxylate + CO2 (R08165, EC 2.2.1.9). Catalysed by 2-succinyl-5-enolpyruvyl-6-hydroxy-3-cyclohexene-1-carboxylate synthase: menD (C1N74_03875).
(3) 2-Succinyl-5-enolpyruvyl-6-hydroxy-3-cyclohexene-1-carboxylate <=> (1R,6R)-6-Hydroxy-2-succinylcyclohexa-2,4-diene-1-carboxylate. Reaction R08166. No gene is listed for this step.
(4) (1R,6R)-6-Hydroxy-2-succinylcyclohexa-2,4-diene-1-carboxylate <=> 2-Succinylbenzoate. 2-Succinylbenzoate + H2O <=> (1R,6R)-6-Hydroxy-2-succinylcyclohexa-2,4-diene-1-carboxylate (R04031, EC 4.2.1.113). Catalysed by o-succinylbenzoate synthase: C1N74_03845.
(5) 2-Succinylbenzoate <=> 2-Succinylbenzoyl-CoA. ATP + 2-Succinylbenzoate + CoA <=> AMP + Diphosphate + 2-Succinylbenzoyl-CoA (R04030, EC 6.2.1.26). Catalysed by o-succinylbenzoate---CoA ligase: C1N74_03855.
(6) 2-Succinylbenzoyl-CoA <=> 1,4-Dihydroxy-2-naphthoyl-CoA. 2-Succinylbenzoyl-CoA <=> 1,4-Dihydroxy-2-naphthoyl-CoA + H2O (R07263, EC 4.1.3.36). Catalysed by naphthoate synthase: C1N74_03850.
(7) 1,4-Dihydroxy-2-naphthoyl-CoA <=> 1,4-Dihydroxy-2-naphthoate. Reaction R07262. No gene is listed for this step.
(8) 1,4-Dihydroxy-2-naphthoate + all-trans-Polyprenyl diphosphate <=> Demethylmenaquinol. all-trans-Polyprenyl diphosphate + 1,4-Dihydroxy-2-naphthoate <=> Demethylmenaquinol + Diphosphate + CO2 (R10757, EC 2.5.1.74). Catalysed by 1,4-dihydroxy-2-naphthoate polyprenyltransferase: C1N74_03860.
(9) Demethylmenaquinol <=> Menaquinol. Demethylmenaquinol + S-Adenosyl-L-methionine <=> Menaquinol + S-Adenosyl-L-homocysteine (R09736, EC 2.1.1.163). Catalysed by demethylmenaquinone methyltransferase / 2-methoxy-6-polyprenyl-1,4-benzoquinol methylase: C1N74_03890.

[Reaction sequence 48 (genes listed for only part of it)]
(1) Phosphoenolpyruvate + D-Erythrose 4-phosphate <=> 2-Dehydro-3-deoxy-D-arabino-heptonate 7-phosphate. Phosphoenolpyruvate + D-Erythrose 4-phosphate + H2O <=> 2-Dehydro-3-deoxy-D-arabino-heptonate 7-phosphate + Orthophosphate (R01826, EC 2.5.1.54). Catalysed by 3-deoxy-7-phosphoheptulonate synthase: C1N74_05750.
(2) 2-Dehydro-3-deoxy-D-arabino-heptonate 7-phosphate <=> 3-Dehydroquinate. 2-Dehydro-3-deoxy-D-arabino-heptonate 7-phosphate <=> 3-Dehydroquinate + Orthophosphate (R03083, EC 4.2.3.4). Catalysed by 3-dehydroquinate synthase: C1N74_06860.
(3) 3-Dehydroquinate <=> 3-Dehydroshikimate. 3-Dehydroquinate <=> 3-Dehydroshikimate + H2O (R03084, EC 4.2.1.10). Catalysed by 3-dehydroquinate dehydratase II: aroQ (C1N74_06865).
(4) 3-Dehydroshikimate <=> Shikimate. Reaction R02413. No gene is listed for this step.
(5) Shikimate <=> Shikimate 3-phosphate. ATP + Shikimate <=> ADP + Shikimate 3-phosphate (R02412, EC 2.7.1.71). Catalysed by shikimate kinase: C1N74_06855.
(6) Shikimate 3-phosphate <=> 5-O-(1-Carboxyvinyl)-3-phosphoshikimate. Phosphoenolpyruvate + Shikimate 3-phosphate <=> Orthophosphate + 5-O-(1-Carboxyvinyl)-3-phosphoshikimate (R03460, EC 2.5.1.19). Catalysed by 3-phosphoshikimate 1-carboxyvinyltransferase: aroA (C1N74_11895).
(7) 5-O-(1-Carboxyvinyl)-3-phosphoshikimate <=> Chorismate. 5-O-(1-Carboxyvinyl)-3-phosphoshikimate <=> Chorismate + Orthophosphate (R01714, EC 4.2.3.5). Catalysed by chorismate synthase: C1N74_06850.

[Reaction sequence 49]
(1) L-Glutamine <=> Carbamoyl phosphate. 2 ATP + L-Glutamine + HCO3- + H2O <=> 2 ADP + Orthophosphate + L-Glutamate + Carbamoyl phosphate (R00575, EC 6.3.5.5). Catalysed by carbamoyl-phosphate synthase large subunit: carB (C1N74_08700); carbamoyl-phosphate synthase small subunit: C1N74_08705.
(2) Carbamoyl phosphate <=> N-Carbamoyl-L-aspartate. Carbamoyl phosphate + L-Aspartate <=> Orthophosphate + N-Carbamoyl-L-aspartate (R01397, EC 2.1.3.2). Catalysed by aspartate carbamoyltransferase catalytic subunit: C1N74_08720.
(3) N-Carbamoyl-L-aspartate <=> (S)-Dihydroorotate. (S)-Dihydroorotate + H2O <=> N-Carbamoyl-L-aspartate (R01993, EC 3.5.2.3). Catalysed by dihydroorotase: C1N74_08715.
(4) (S)-Dihydroorotate <=> Orotate. (S)-Dihydroorotate + Quinone <=> Orotate + Hydroquinone (R01868, EC 1.3.5.2). Catalysed by dihydroorotate dehydrogenase: C1N74_05905.
(5) Orotate + 5-Phospho-alpha-D-ribose 1-diphosphate <=> Orotidine 5'-phosphate. Orotidine 5'-phosphate + Diphosphate <=> Orotate + 5-Phospho-alpha-D-ribose 1-diphosphate (R01870, EC 2.4.2.10). Catalysed by orotate phosphoribosyltransferase: C1N74_01975.
(6) Orotidine 5'-phosphate <=> UMP. Orotidine 5'-phosphate <=> UMP + CO2 (R00965, EC 4.1.1.23). Catalysed by orotidine-5'-phosphate decarboxylase: pyrF (C1N74_08695).

[Reaction sequence 50 (genes listed for only part of it)]
(1) D-Glucose 1-phosphate <=> ADP-glucose. Reaction R00948 (C1N74_06230), as in step 3 of reaction sequence 29.
(2) ADP-glucose <=> Amylose. Reaction R02421. No gene is listed for this step.
(3) Amylose <=> Starch. Reaction R02110 (C1N74_07780), as in step 5 of reaction sequence 29.
(4) Starch <=> Maltodextrin. Starch + n H2O <=> (n+1) Maltodextrin (R11261, EC 3.2.1.68). Catalysed by isoamylase: glgX (C1N74_14365).
(5) Maltodextrin <=> 1-alpha-D-[(1->4)-alpha-D-Glucosyl](n-1)-alpha-D-glucopyranoside (R01824, EC 5.4.99.15). Catalysed by (1->4)-alpha-D-glucan 1-alpha-D-glucosylmutase: treY (C1N74_14360).
(6) 1-alpha-D-[(1->4)-alpha-D-Glucosyl](n-1)-alpha-D-glucopyranoside <=> alpha,alpha-Trehalose. 1-alpha-D-[(1->4)-alpha-D-Glucosyl](n-1)-alpha-D-glucopyranoside + H2O <=> alpha,alpha-Trehalose + Maltodextrin (R11256, EC 3.2.1.141). Catalysed by maltooligosyltrehalose trehalohydrolase: treZ (C1N74_14355).

[Reaction sequence 51 (genes listed for only part of it)]
(1) Chorismate <=> Anthranilate. Reaction R00985 or R00986. No gene is listed for this step.
(2) Anthranilate <=> N-(5-Phospho-D-ribosyl)anthranilate. N-(5-Phospho-D-ribosyl)anthranilate + Diphosphate <=> Anthranilate + 5-Phospho-alpha-D-ribose 1-diphosphate (R01073, EC 2.4.2.18). Catalysed by anthranilate phosphoribosyltransferase: trpD (C1N74_05965).
(3) N-(5-Phospho-D-ribosyl)anthranilate <=> 1-(2-Carboxyphenylamino)-1-deoxy-D-ribulose 5-phosphate (R03509, EC 5.3.1.24). Catalysed by phosphoribosyl isomerase A: C1N74_05230.
(4) 1-(2-Carboxyphenylamino)-1-deoxy-D-ribulose 5-phosphate <=> Indoleglycerol phosphate. 1-(2-Carboxyphenylamino)-1-deoxy-D-ribulose 5-phosphate <=> Indoleglycerol phosphate + CO2 + H2O (R03508, EC 4.1.1.48). Catalysed by indole-3-glycerol phosphate synthase: C1N74_08625.
(5) Indoleglycerol phosphate <=> L-Tryptophan. L-Serine + Indoleglycerol phosphate <=> L-Tryptophan + D-Glyceraldehyde 3-phosphate + H2O (R02722, EC 4.2.1.20). Catalysed by tryptophan synthase alpha chain: C1N74_08615; tryptophan synthase beta chain: trpB (C1N74_08620).

[Reaction sequence 52 (genes listed for only part of it)]
(1) Xanthine <=> Urate. Reaction R02103 or R02107. No gene is listed for this step.
(2) Urate <=> 5-Hydroxyisourate. Urate + NADH + H+ + Oxygen <=> 5-Hydroxyisourate + NAD+ + H2O (R09514, EC 1.14.13.113). Catalysed by FAD-dependent urate hydroxylase: C1N74_00785.
(3) 5-Hydroxyisourate <=> 5-Hydroxy-2-oxo-4-ureido-2,5-dihydro-1H-imidazole-5-carboxylate. 5-Hydroxyisourate + H2O <=> 5-Hydroxy-2-oxo-4-ureido-2,5-dihydro-1H-imidazole-5-carboxylate (R06601, EC 3.5.2.17). Catalysed by 5-hydroxyisourate hydrolase: uraH (C1N74_00805).
(4) 5-Hydroxy-2-oxo-4-ureido-2,5-dihydro-1H-imidazole-5-carboxylate <=> (S)-Allantoin. 5-Hydroxy-2-oxo-4-ureido-2,5-dihydro-1H-imidazole-5-carboxylate <=> (S)-Allantoin + CO2 (R06604, EC 4.1.1.97). Catalysed by 2-oxo-4-hydroxy-4-carboxy-5-ureidoimidazoline decarboxylase: uraD (C1N74_00810).
(5) (S)-Allantoin <=> Allantoate. (S)-Allantoin + H2O <=> Allantoate (R02425, EC 3.5.2.5). Catalysed by allantoinase: allB (C1N74_00835).
(6) Allantoate <=> Urea. Reaction R02422. No gene is listed for this step.

[Reaction sequence 53 (genes listed for only part of it)]
(1) Acetyl-CoA <=> Malonyl-CoA. ATP + Acetyl-CoA + HCO3- <=> ADP + Orthophosphate + Malonyl-CoA (R00742, EC 6.4.1.2). Catalysed by acetyl-CoA/propionyl-CoA/long-chain acyl-CoA carboxylase, biotin carboxylase, biotin carboxyl carrier protein: C1N74_12285.
(2) Malonyl-CoA <=> Malonyl-[acyl-carrier protein]. Malonyl-CoA + Acyl-carrier protein <=> CoA + Malonyl-[acyl-carrier protein] (R01626, EC 2.3.1.39). Catalysed by [acyl-carrier-protein] S-malonyltransferase: C1N74_06345.
(3) From the substrate of step 1: Acetyl-CoA <=> Acetyl-[acyl-carrier protein]. Reaction R01624. No gene is listed for this step.
(4) Acetyl-[acyl-carrier protein] + Malonyl-[acyl-carrier protein] <=> Acetoacetyl-[acp]. Acetyl-[acyl-carrier protein] + Malonyl-[acyl-carrier protein] <=> Acetoacetyl-[acp] + CO2 + Acyl-carrier protein (R04355, EC 2.3.1.179). Catalysed by 3-oxoacyl-[acyl-carrier-protein] synthase II: C1N74_05530, C1N74_06330.
Alternative to steps 3-4: Acetyl-CoA + Malonyl-[acyl-carrier protein] <=> Acetoacetyl-[acp]. Acetyl-CoA + Malonyl-[acyl-carrier protein] <=> Acetoacetyl-[acp] + CoA + CO2 (R10707, EC 2.3.1.180). Catalysed by 3-oxoacyl-[acyl-carrier-protein] synthase III: C1N74_06340.

[Reaction sequence 54 (genes listed for only part of it)]
(1) D-Gluconic acid <=> 2-Dehydro-3-deoxy-D-gluconate. Reaction R01538. No gene is listed for this step.
(2) 2-Dehydro-3-deoxy-D-gluconate <=> 2-Dehydro-3-deoxy-6-phospho-D-gluconate. ATP + 2-Dehydro-3-deoxy-D-gluconate <=> ADP + 2-Dehydro-3-deoxy-6-phospho-D-gluconate (R01541, EC 2.7.1.45). Catalysed by 2-dehydro-3-deoxygluconokinase: C1N74_03035, C1N74_12500.
(3) 2-Dehydro-3-deoxy-6-phospho-D-gluconate <=> D-Glyceraldehyde 3-phosphate + Pyruvate (R05605, EC 4.1.2.14). Catalysed by 2-dehydro-3-deoxyphosphogluconate aldolase / (4S)-4-hydroxy-2-oxoglutarate aldolase: C1N74_03040, C1N74_09365, C1N74_12505, C1N74_15480.
(4) D-Glyceraldehyde 3-phosphate <=> 3-Phospho-D-glyceroyl phosphate. Reaction R01061 (gap), as in step 6 of reaction sequence 5.
(5) 3-Phospho-D-glyceroyl phosphate <=> 3-Phospho-D-glycerate. Reaction R01512 (pgk), as in step 7 of reaction sequence 5.

[Reaction sequence 55 (genes listed for only part of it)]
(1) GTP <=> (8S)-3',8-Cyclo-7,8-dihydroguanosine 5'-triphosphate. GTP + S-Adenosyl-L-methionine + Reduced acceptor <=> (8S)-3',8-Cyclo-7,8-dihydroguanosine 5'-triphosphate + 5'-Deoxyadenosine + L-Methionine + Acceptor (R09394, EC 4.1.99.22). Catalysed by GTP 3',8-cyclase: C1N74_04545.
(2) (8S)-3',8-Cyclo-7,8-dihydroguanosine 5'-triphosphate <=> Precursor Z. (8S)-3',8-Cyclo-7,8-dihydroguanosine 5'-triphosphate + H2O <=> Precursor Z + Diphosphate (R11372, EC 4.6.1.17). Catalysed by cyclic pyranopterin monophosphate synthase: moaC (C1N74_04485).
(3) Precursor Z <=> Molybdopterin. Precursor Z + 2 Thiocarboxy-[sulfur-carrier protein] <=> Molybdopterin + 2 Sulfur-carrier protein (R09395, EC 2.8.1.12). Catalysed by molybdopterin synthase catalytic subunit: C1N74_04475.
(4) Molybdopterin <=> Adenylated molybdopterin. Reaction R09726. No gene is listed for this step.
(5) Adenylated molybdopterin <=> Molybdoenzyme molybdenum cofactor. Adenylated molybdopterin + Molybdate <=> Molybdoenzyme molybdenum cofactor + AMP + H2O (R09735, EC 2.10.1.1). Catalysed by molybdopterin molybdotransferase: C1N74_04490.

[Reaction sequence 56]
(1) L-Ornithine <=> L-Glutamate 5-semialdehyde. L-Ornithine + 2-Oxoglutarate <=> L-Glutamate 5-semialdehyde + L-Glutamate (R00667, EC 2.6.1.13). Catalysed by ornithine--oxo-acid transaminase: rocD (C1N74_02465).
(2) L-Glutamate 5-semialdehyde <=> (S)-1-Pyrroline-5-carboxylate. L-Glutamate 5-semialdehyde <=> (S)-1-Pyrroline-5-carboxylate + H2O (R03314). Non-enzymatic.
(3) (S)-1-Pyrroline-5-carboxylate <=> L-Proline. L-Proline + NAD+ <=> (S)-1-Pyrroline-5-carboxylate + NADH + H+ (R01248, EC 1.5.1.2). Catalysed by pyrroline-5-carboxylate reductase: C1N74_03745. Alternatively: Reaction R01251 (C1N74_03745), as in step 4 of reaction sequence 33.
(4) L-Proline <=> (S)-1-Pyrroline-5-carboxylate. Reaction R01253 (C1N74_02450), as in step 1 of reaction sequence 39.

[Reaction sequence 57 (genes listed for only part of it)]
(1) AMP <=> IMP. Reaction R00181. No gene is listed for this step.
(2) IMP <=> Inosine. IMP + H2O <=> Inosine + Orthophosphate (R01126, EC 3.1.3.5). Catalysed by 5'-nucleotidase: C1N74_02000.
(3) From the substrate of step 1: AMP <=> Adenosine. AMP + H2O <=> Adenosine + Orthophosphate (R00183, EC 3.1.3.5). Catalysed by 5'-nucleotidase: C1N74_02000.
(4) Adenosine <=> Inosine. Adenosine + H2O <=> Inosine + Ammonia (R01560, EC 3.5.4.4). Catalysed by adenosine deaminase: C1N74_12360.
(5) Inosine <=> Hypoxanthine. Inosine + Orthophosphate <=> Hypoxanthine + alpha-D-Ribose 1-phosphate (R01863, EC 2.4.2.1). Catalysed by purine-nucleoside phosphorylase: C1N74_12300.
(6) Hypoxanthine <=> Xanthine. Reaction R01768 or R01769. No gene is listed for this step.
(7) Xanthine <=> Urate. Reaction R02103 or R02107. No gene is listed for this step.

[Reaction sequence 58 (genes listed for only part of it)]
(1) Decaprenol phosphate + UDP-N-acetyl-D-glucosamine <=> GlcNAc-pyrophosphoryldecaprenol. UDP-N-acetyl-D-glucosamine + Decaprenol phosphate <=> UMP + GlcNAc-pyrophosphoryldecaprenol (R12075, EC 2.7.8.35). Catalysed by UDP-GlcNAc:undecaprenyl-phosphate/decaprenyl-phosphate GlcNAc-1-phosphate transferase: C1N74_11455.
(2) GlcNAc-pyrophosphoryldecaprenol + dTDP-L-rhamnose <=> Rhamnosyl-N-acetyl-glucosaminyl-decaprenyl diphosphate. Reaction R12077. No gene is listed for this step.
(3) Rhamnosyl-N-acetyl-glucosaminyl-decaprenyl diphosphate + UDP-alpha-D-galactofuranose <=> Glycolipid 3. UDP-alpha-D-galactofuranose + Rhamnosyl-N-acetyl-glucosaminyl-decaprenyl diphosphate <=> UDP + Glycolipid 3 (R12078, EC 2.4.1.287). Catalysed by rhamnopyranosyl-N-acetylglucosaminyl-diphospho-decaprenol beta-1,3/1,4-galactofuranosyltransferase: C1N74_12080.
(4) Glycolipid 3 <=> Glycolipid 4. UDP-alpha-D-galactofuranose + Glycolipid 3 <=> UDP + Glycolipid 4 (R12079, EC 2.4.1.287). Catalysed by rhamnopyranosyl-N-acetylglucosaminyl-diphospho-decaprenol beta-1,3/1,4-galactofuranosyltransferase: C1N74_12080.
(5) Glycolipid 4 <=> Glycolipid 5. UDP-alpha-D-galactofuranose + Glycolipid 4 <=> UDP + Glycolipid 5 (R12080, EC 2.4.1.288). Catalysed by galactofuranosylgalactofuranosylrhamnosyl-N-acetylglucosaminyl-diphospho-decaprenol beta-1,5/1,6-galactofuranosyltransferase: C1N74_12085.

[Reaction sequence 59]
(1) Chorismate <=> Prephenate (R01715, EC 5.4.99.5). Catalysed by chorismate mutase: C1N74_00555.
(2) Prephenate <=> Phenylpyruvate. Prephenate <=> Phenylpyruvate + H2O + CO2 (R01373, EC 4.2.1.51). Catalysed by prephenate dehydratase: C1N74_03070.
(3) Phenylpyruvate <=> L-Phenylalanine. L-Phenylalanine + 2-Oxoglutarate <=> Phenylpyruvate + L-Glutamate (R00694, EC 2.6.1.1, 2.6.1.9). Catalysed by aspartate aminotransferase: C1N74_04230; histidinol-phosphate aminotransferase: C1N74_05215, C1N74_15235.

[Reaction sequence 60]
(1) Chorismate <=> Prephenate. Reaction R01715 (C1N74_00555), as in step 1 of reaction sequence 59.
(2) Prephenate <=> 3-(4-Hydroxyphenyl)pyruvate. Prephenate + NAD+ <=> 3-(4-Hydroxyphenyl)pyruvate + CO2 + NADH + H+ (R01728, EC 1.3.1.12). Catalysed by prephenate dehydrogenase: C1N74_13035.
(3) 3-(4-Hydroxyphenyl)pyruvate <=> L-Tyrosine. L-Tyrosine + 2-Oxoglutarate <=> 3-(4-Hydroxyphenyl)pyruvate + L-Glutamate (R00734, EC 2.6.1.1, 2.6.1.9). Catalysed by aspartate aminotransferase: C1N74_04230; histidinol-phosphate aminotransferase: C1N74_05215, C1N74_15235.

[Reaction sequence 61 (genes listed for only part of it)]
(1) Tetrahydrofolate <=> 5,10-Methylenetetrahydrofolate. 5,10-Methylenetetrahydrofolate + Glycine + H2O <=> Tetrahydrofolate + L-Serine (R00945, EC 2.1.2.1). Catalysed by glycine hydroxymethyltransferase: C1N74_12590.
(2) 5,10-Methylenetetrahydrofolate <=> 5,10-Methenyltetrahydrofolate. 5,10-Methylenetetrahydrofolate + NADP+ <=> 5,10-Methenyltetrahydrofolate + NADPH (R01220, EC 1.5.1.5). Catalysed by methylenetetrahydrofolate dehydrogenase (NADP+) / methenyltetrahydrofolate cyclohydrolase: C1N74_12585.
(3) 5,10-Methenyltetrahydrofolate <=> 10-Formyltetrahydrofolate. 5,10-Methenyltetrahydrofolate + H2O <=> 10-Formyltetrahydrofolate + H+ (R01655, EC 3.5.4.9). Catalysed by methylenetetrahydrofolate dehydrogenase (NADP+) / methenyltetrahydrofolate cyclohydrolase: C1N74_12585.
(4) 10-Formyltetrahydrofolate <=> Tetrahydrofolate. Reaction R00943. No gene is listed for this step.

[Reaction sequence 62 (genes listed for only part of it)]
(1) Pyruvate <=> (R)-2-Methylmalate. Reaction R07399. No gene is listed for this step.
(2) (R)-2-Methylmalate <=> 2-Methylmaleate. (R)-2-Methylmalate <=> 2-Methylmaleate + H2O (R03896, EC 4.2.1.35). Catalysed by 3-isopropylmalate/(R)-2-methylmalate dehydratase large subunit: leuC; 3-isopropylmalate/(R)-2-methylmalate dehydratase small subunit: leuD.
(3) 2-Methylmaleate <=> D-erythro-3-Methylmalate. 2-Methylmaleate + H2O <=> D-erythro-3-Methylmalate (R03898, EC 4.2.1.35). Catalysed by 3-isopropylmalate/(R)-2-methylmalate dehydratase large subunit: leuC; 3-isopropylmalate/(R)-2-methylmalate dehydratase small subunit: leuD.
(4) D-erythro-3-Methylmalate <=> 2-Oxobutanoate. 2-Oxobutanoate + CO2 + NADH + H+ <=> D-erythro-3-Methylmalate + NAD+ (R00994, EC 1.1.1.85). Catalysed by 3-isopropylmalate dehydrogenase: C1N74_07280.

[Reaction sequence 63 (genes listed for only part of it)]
(1) L-Methionine <=> S-Adenosyl-L-methionine. Orthophosphate + Diphosphate + S-Adenosyl-L-methionine <=> ATP + L-Methionine + H2O (R00177, EC 2.5.1.6). Catalysed by S-adenosylmethionine synthetase: C1N74_08680.
(2) S-Adenosyl-L-methionine <=> S-Adenosyl-L-homocysteine. Reaction R10404. No gene is listed for this step.
(3) S-Adenosyl-L-homocysteine <=> S-Ribosyl-L-homocysteine. S-Adenosyl-L-homocysteine + H2O <=> S-Ribosyl-L-homocysteine + Adenine (R00194, EC 3.2.2.9). Catalysed by adenosylhomocysteine nucleosidase: C1N74_03710.
(4) S-Ribosyl-L-homocysteine <=> L-Homocysteine. S-Ribosyl-L-homocysteine <=> (S)-4,5-Dihydroxypentane-2,3-dione + L-Homocysteine (R01291, EC 4.4.1.21). Catalysed by S-ribosylhomocysteine lyase: C1N74_03505.
(5) L-Homocysteine <=> L-Cystathionine. Reaction R10305. No gene is listed for this step.
(6) L-Cystathionine <=> L-Cysteine. Reaction R01001. No gene is listed for this step.

[Reaction sequence 64 (genes listed for only part of it)]
(1) Betaine <=> N,N-Dimethylglycine. Reaction R13016. No gene is listed for this step.
(2) N,N-Dimethylglycine <=> Sarcosine. Reaction R01564 or R01565 or R13028. No gene is listed for this step.
(3) Sarcosine <=> Glycine. Sarcosine + H2O + Oxygen <=> Glycine + Formaldehyde + Hydrogen peroxide (R00610, EC 1.5.3.1). Catalysed by sarcosine oxidase: C1N74_13155.
(4) Glycine <=> L-Serine. Reaction R00945 (C1N74_12590), as in step 1 of reaction sequence 61.
(5) L-Serine <=> Pyruvate. L-Serine <=> Pyruvate + Ammonia (R00220, EC 4.3.1.17, 4.3.1.19). Catalysed by L-serine dehydratase: C1N74_03455; threonine dehydratase: C1N74_09220.

[Reaction sequence 65 (genes listed for only part of it)]
(1) GMP <=> Guanosine. GMP + H2O <=> Guanosine + Orthophosphate (R01227, EC 3.1.3.5). Catalysed by 5'-nucleotidase: C1N74_02000.
(2) Guanosine <=> Guanine. Guanosine + Orthophosphate <=> Guanine + alpha-D-Ribose 1-phosphate (R02147, EC 2.4.2.1). Catalysed by purine-nucleoside phosphorylase: C1N74_12300.
(3) Guanine <=> Xanthine. Reaction R01676. No gene is listed for this step.
(4) Xanthine <=> Urate. Reaction R02103 or R02107. No gene is listed for this step.

[Further reactions]
Acetoacetyl-[acp] <=> (3R)-3-Hydroxybutanoyl-[acyl-carrier protein]. (3R)-3-Hydroxybutanoyl-[acyl-carrier protein] + NADP+ <=> Acetoacetyl-[acp] + NADPH + H+ (R04533, EC 1.1.1.100). Catalysed by 3-oxoacyl-[acyl-carrier protein] reductase: C1N74_06215, C1N74_14685, C1N74_15735.
Butyryl-[acp] + Malonyl-[acyl-carrier protein] <=> 3-Oxohexanoyl-[acp]. Butyryl-[acp] + Malonyl-[acyl-carrier protein] <=> 3-Oxohexanoyl-[acp] + CO2 + Acyl-carrier protein (R04952, EC 2.3.1.179). Catalysed by 3-oxoacyl-[acyl-carrier-protein] synthase II: C1N74_05530, C1N74_06330.
3-Oxohexanoyl-[acp] <=> (3R)-3-Hydroxyhexanoyl-[acyl-carrier protein]. (3R)-3-Hydroxyhexanoyl-[acyl-carrier protein] + NADP+ <=> 3-Oxohexanoyl-[acp] + NADPH + H+ (R04953, EC 1.1.1.100). Catalysed by 3-oxoacyl-[acyl-carrier protein] reductase: C1N74_06215, C1N74_14685, C1N74_15735.
Hexanoyl-[acp] + Malonyl-[acyl-carrier protein] <=> 3-Oxooctanoyl-[acp]. Hexanoyl-[acp] + Malonyl-[acyl-carrier protein] <=> 3-Oxooctanoyl-[acp] + CO2 + Acyl-carrier protein (R04957, EC 2.3.1.179). Catalysed by 3-oxoacyl-[acyl-carrier-protein] synthase II: C1N74_05530, C1N74_06330.
3-Oxooctanoyl-[acp] <=> (3R)-3-Hydroxyoctanoyl-[acyl-carrier protein]. (3R)-3-Hydroxyoctanoyl-[acyl-carrier protein] + NADP+ <=> 3-Oxooctanoyl-[acp] + NADPH + H+ (R04536, EC 1.1.1.100). Catalysed by 3-oxoacyl-[acyl-carrier protein] reductase: C1N74_06215, C1N74_14685, C1N74_15735.
Octanoyl-[acp] + Malonyl-[acyl-carrier protein] <=> 3-Oxodecanoyl-[acp]. Octanoyl-[acp] + Malonyl-[acyl-carrier protein] <=> 3-Oxodecanoyl-[acp] + CO2 + Acyl-carrier protein (R04960, EC 2.3.1.179). Catalysed by 3-oxoacyl-[acyl-carrier-protein] synthase II: C1N74_05530, C1N74_06330.
3-Oxodecanoyl-[acp] <=> (3R)-3-Hydroxydecanoyl-[acyl-carrier protein]. (3R)-3-Hydroxydecanoyl-[acyl-carrier protein] + NADP+ <=> 3-Oxodecanoyl-[acp] + NADPH (R04534, EC 1.1.1.100). Catalysed by 3-oxoacyl-[acyl-carrier protein] reductase: C1N74_06215, C1N74_14685, C1N74_15735.
Decanoyl-[acp] + Malonyl-[acyl-carrier protein] <=> 3-Oxododecanoyl-[acp]. Decanoyl-[acp] + Malonyl-[acyl-carrier protein] <=> 3-Oxododecanoyl-[acp] + CO2 + Acyl-carrier protein (R04963, EC 2.3.1.179). Catalysed by 3-oxoacyl-[acyl-carrier-protein] synthase II: C1N74_05530, C1N74_06330.
3-Oxododecanoyl-[acp] <=> (3R)-3-Hydroxydodecanoyl-[acyl-carrier protein]. (3R)-3-Hydroxydodecanoyl-[acyl-carrier protein] + NADP+ <=> 3-Oxododecanoyl-[acp] + NADPH + H+ (R04964, EC 1.1.1.100). Catalysed by 3-oxoacyl-[acyl-carrier protein] reductase: C1N74_06215, C1N74_14685, C1N74_15735.
Dodecanoyl-[acyl-carrier protein] + Malonyl-[acyl-carrier protein] <=> 3-Oxotetradecanoyl-[acp]. Dodecanoyl-[acyl-carrier protein] + Malonyl-[acyl-carrier protein] <=> 3-Oxotetradecanoyl-[acp] + CO2 + Acyl-carrier protein (R04726, EC 2.3.1.179). Catalysed by 3-oxoacyl-[acyl-carrier-protein] synthase II: C1N74_05530, C1N74_06330.
3-Oxotetradecanoyl-[acp] <=> (3R)-3-Hydroxytetradecanoyl-[acyl-carrier protein]. (3R)-3-Hydroxytetradecanoyl-[acyl-carrier protein] + NADP+ <=> 3-Oxotetradecanoyl-[acp] + NADPH + H+ (R04566, EC 1.1.1.100). Catalysed by 3-oxoacyl-[acyl-carrier protein] reductase: C1N74_06215, C1N74_14685, C1N74_15735.
Tetradecanoyl-[acp] + Malonyl-[acyl-carrier protein] <=> 3-Oxohexadecanoyl-[acp]. Tetradecanoyl-[acp] + Malonyl-[acyl-carrier protein] <=> 3-Oxohexadecanoyl-[acp] + CO2 + Acyl-carrier protein (R04968, EC 2.3.1.179). Catalysed by 3-oxoacyl-[acyl-carrier-protein] synthase II: C1N74_05530, C1N74_06330.
3-Oxohexadecanoyl-[acp] <=> (3R)-3-Hydroxypalmitoyl-[acyl-carrier protein]. (3R)-3-Hydroxypalmitoyl-[acyl-carrier protein] + NADP+ <=> 3-Oxohexadecanoyl-[acp] + NADPH + H+ (R04543, EC 1.1.1.100). Catalysed by 3-oxoacyl-[acyl-carrier protein] reductase: C1N74_06215, C1N74_14685, C1N74_15735.
3-Hydroxypropionyl-CoA <=> Propenoyl-CoA. 3-Hydroxypropionyl-CoA <=> Propenoyl-CoA + H2O (R03045, EC 4.2.1.17). Catalysed by enoyl-CoA hydratase: C1N74_02385.
Propanoyl-CoA <=> (S)-Methylmalonyl-CoA. ATP + Propanoyl-CoA + HCO3- <=> ADP + Orthophosphate + (S)-Methylmalonyl-CoA (R01859, EC 6.4.1.3). Catalysed by acetyl-CoA/propionyl-CoA/long-chain acyl-CoA carboxylase, biotin carboxylase, biotin carboxyl carrier protein: C1N74_12285; propionyl-CoA/long-chain acyl-CoA carboxylase carboxyl transferase subunit: C1N74_12250.
Catechol <=> 2-Hydroxymuconate semialdehyde. Catechol + Oxygen <=> 2-Hydroxymuconate semialdehyde (R00816, EC 1.13.11.2). Catalysed by catechol 2,3-dioxygenase: C1N74_00940.
Acetaldehyde <=> Acetyl-CoA. Acetaldehyde + CoA + NAD+ <=> Acetyl-CoA + NADH + H+ (R00228, EC 1.2.1.10). Catalysed by acetaldehyde dehydrogenase / alcohol dehydrogenase: C1N74_05645.
4-Methylcatechol <=> 2-Hydroxy-5-methyl-cis,cis-muconic semialdehyde. 4-Methylcatechol + Oxygen <=> 2-Hydroxy-5-methyl-cis,cis-muconic semialdehyde (R05295, EC 1.13.11.2). Catalysed by catechol 2,3-dioxygenase: C1N74_00940.
OPC8-CoA <=> trans-2-Enoyl-OPC8-CoA. OPC8-CoA + FAD <=> trans-2-Enoyl-OPC8-CoA + FADH2 (R07888, EC 1.3.3.6). Catalysed by acyl-CoA oxidase: C1N74_01315.
3-Oxo-OPC8-CoA <=> OPC6-CoA. OPC6-CoA + Acetyl-CoA <=> CoA + 3-Oxo-OPC8-CoA (R07891, EC 2.3.1.16). Catalysed by acetyl-CoA acyltransferase: C1N74_06645.
OPC6-CoA <=> trans-2-Enoyl-OPC6-CoA. OPC6-CoA + FAD <=> trans-2-Enoyl-OPC6-CoA + FADH2 (R07892, EC 1.3.3.6). Catalysed by acyl-CoA oxidase: C1N74_01315.
3-Oxo-OPC6-CoA <=> OPC4-CoA. OPC4-CoA + Acetyl-CoA <=> CoA + 3-Oxo-OPC6-CoA (R07895, EC 2.3.1.16). Catalysed by acetyl-CoA acyltransferase: C1N74_06645.
OPC4-CoA <=> trans-2-Enoyl-OPC4-CoA. OPC4-CoA + FAD <=> trans-2-Enoyl-OPC4-CoA + FADH2 (R07896, EC 1.3.3.6). Catalysed by acyl-CoA oxidase: C1N74_01315.
3-Oxo-OPC4-CoA <=> (+)-7-Isojasmonic acid CoA. (+)-7-Isojasmonic acid CoA + Acetyl-CoA <=> CoA + 3-Oxo-OPC4-CoA (R07899, EC 2.3.1.16). Catalysed by acetyl-CoA acyltransferase: C1N74_06645.
2-Oxoglutarate <=> L-Glutamate. L-Glutamate + NADP+ + H2O <=> 2-Oxoglutarate + Ammonia + NADPH + H+ (R00248, EC 1.4.1.13, 1.4.1.4). Catalysed by glutamate dehydrogenase (NADP+): C1N74_09310; glutamate synthase (NADPH) large chain: C1N74_08605; glutamate synthase (NADPH) small chain: gltD (C1N74_08600).
D-Erythrose 4-phosphate + Glycerone phosphate <=> Sedoheptulose 1,7-bisphosphate. Sedoheptulose 1,7-bisphosphate <=> Glycerone phosphate + D-Erythrose 4-phosphate (R01829, EC 4.1.2.13). Catalysed by fructose-bisphosphate aldolase, class II: C1N74_09140.
5'-Methylthioadenosine <=> 5-Methylthio-D-ribose. 5'-Methylthioadenosine + H2O <=> Adenine + 5-Methylthio-D-ribose (R01401, EC 3.2.2.9). Catalysed by adenosylhomocysteine nucleosidase: C1N74_03710.
Geranylgeranyl diphosphate <=> Prephytoene diphosphate. 2 Geranylgeranyl diphosphate <=> Diphosphate + Prephytoene diphosphate (R02065, EC 2.5.1.32). Catalysed by 15-cis-phytoene synthase: C1N74_06910.
Prephytoene diphosphate <=> 15-cis-Phytoene. Prephytoene diphosphate <=> Diphosphate + 15-cis-Phytoene (R04218, EC 2.5.1.32). Catalysed by 15-cis-phytoene synthase: C1N74_06910.
Chorismate <=> 2-Amino-2-deoxyisochorismate. 2-Amino-2-deoxyisochorismate + L-Glutamate <=> Chorismate + L-Glutamine (R08956, EC 2.6.1.86). Catalysed by 2-amino-4-deoxychorismate synthase: C1N74_11315.
Dolichyl phosphate D-mannose + [Protein]-L-serine <=> (Man)1 (Ser/Thr)1. Dolichyl phosphate D-mannose + [Protein]-L-serine <=> Dolichyl phosphate + G13027 (R07620, EC 2.4.1.109). Catalysed by dolichyl-phosphate-mannose-protein mannosyltransferase: C1N74_09595.

Name of this pathway: Metabolic pathways - Microbacterium sp. SGAir0570
KEGG pathway mics01100
